Pathway: Metabolic pathways - Cynara cardunculus var. scolymus (artichoke) (part 9 of 14)
KEGG pathway ccav01100
Organism: Cynara cardunculus var. scolymus (artichoke) (Eukaryotes > Plants > Eudicots > Daisy family)
The steps and any description are KEGG's general ones. This genome's genes are matched to them by orthology.

## Further reactions
  Malonyl-CoA <=> Very-long-chain 3-oxoacyl-CoA. Very-long-chain acyl-CoA + Malonyl-CoA <=> Very-long-chain 3-oxoacyl-CoA + CO2 + CoA (R10825, EC 2.3.1.199). Catalysed by 3-ketoacyl-CoA synthase: 112500753, 112501564, 112502007, 112502075, 112503777, 112507453, 112508129, 112508142, 112511171, 112512189, 112512465, 112514985, 112516912, 112517557, 112518660, 112519330, 112520845, 112521092, 112522623, 112524357, 112528450, 112529370.
  Acetoacetyl-CoA <=> (S)-3-Hydroxybutanoyl-CoA. (S)-3-Hydroxybutanoyl-CoA + NADP+ <=> Acetoacetyl-CoA + NADPH + H+ (R01976, EC 1.1.1.157). Catalysed by 3-hydroxybutyryl-CoA dehydrogenase: 112516509.
  beta-Sitosterol <=> Stigmasterol. beta-Sitosterol + NADPH + H+ + Oxygen <=> Stigmasterol + NADP+ + 2 H2O (R07489, EC 1.14.19.41). Catalysed by sterol 22-desaturase: LOC112504656 (112504656).
  Episterol <=> 5,7,24(28)-Ergostatrienol. Episterol + 2 Ferrocytochrome b5 + Oxygen + 2 H+ <=> 5,7,24(28)-Ergostatrienol + 2 Ferricytochrome b5 + 2 H2O (R07505). Catalysed by Delta7-sterol 5-desaturase: 112502094, 112512711, 112520405.
  24-Methylenecholesterol <=> 24-epi-Campesterol. 24-Methylenecholesterol + NADPH + H+ <=> 24-epi-Campesterol + NADP+ (R11096, EC 1.3.1.-). Catalysed by Delta24-sterol reductase: 112525197, 112528552.
  24-epi-Campesterol <=> Brassicasterol. 24-epi-Campesterol + NADPH + H+ + Oxygen <=> Brassicasterol + NADP+ + 2 H2O (R11097, EC 1.14.19.41). Catalysed by sterol 22-desaturase: LOC112504656.
  Carnosine <=> beta-Alanyl-N(pi)-methyl-L-histidine. S-Adenosyl-L-methionine + Carnosine <=> S-Adenosyl-L-homocysteine + beta-Alanyl-N(pi)-methyl-L-histidine (R02144, EC 2.1.1.22). Catalysed by carnosine N-methyltransferase: LOC112503588 (112503588).
  Methylmalonate <=> (R)-Methylmalonyl-CoA. Methylmalonate + CoA + ATP <=> (R)-Methylmalonyl-CoA + AMP + Diphosphate (R03383, EC 6.2.1.-). Catalysed by malonyl-CoA/methylmalonyl-CoA synthetase: 112510212.
  Propanoyl-CoA <=> 2-Methylacetoacetyl-CoA. Propanoyl-CoA + Acetyl-CoA <=> CoA + 2-Methylacetoacetyl-CoA (R00927, EC 2.3.1.16). Catalysed by acetyl-CoA acyltransferase 1: 112512685, 112520773, 112524980.
  Propanoyl-CoA <=> Enzyme N6-(S-propyldihydrolipoyl)lysine. Propanoyl-CoA + Enzyme N6-(dihydrolipoyl)lysine <=> CoA + Enzyme N6-(S-propyldihydrolipoyl)lysine (R10998, EC 2.3.1.168). Catalysed by 2-oxoisovalerate dehydrogenase E2 component (dihydrolipoyl transacylase): 112527700.
  L-Glutamate <=> L-Glutamine. L-Glutamine + H2O <=> L-Glutamate + Ammonia (R00256, EC 6.3.5.5). Catalysed by carbamoyl-phosphate synthase large subunit: 112522650; carbamoyl-phosphate synthase small subunit: 112527658.
  2-Oxoglutaramate <=> 2-Oxoglutarate. 2-Oxoglutaramate + H2O <=> 2-Oxoglutarate + Ammonia (R00269, EC 3.5.1.3). Catalysed by omega-amidase: 112529191.
  2-Oxoglutarate <=> L-Glutamate. 2 L-Glutamate + NAD+ <=> L-Glutamine + 2-Oxoglutarate + NADH + H+ (R00093, EC 1.4.1.14). Catalysed by glutamate synthase (NADH): 112508668, 112515985.
  L-Glutamate <=> (S)-1-Pyrroline-5-carboxylate. (S)-1-Pyrroline-5-carboxylate + NAD+ + 2 H2O <=> L-Glutamate + NADH + H+ (R00707, EC 1.2.1.88). Catalysed by 1-pyrroline-5-carboxylate dehydrogenase: 112509171, 112511130.
  2-Oxoglutarate <=> L-Glutamate. L-Glutamate + NAD+ + H2O <=> 2-Oxoglutarate + Ammonia + NADH + H+ (R00243, EC 1.4.1.3). Catalysed by glutamate dehydrogenase (NAD(P)+): 112509246, 112524409, 112525182.
  Glyoxylate <=> Glycolate. Glycolate + NADP+ <=> Glyoxylate + NADPH + H+ (R00465, EC 1.1.1.79). Catalysed by glyoxylate/hydroxypyruvate reductase: 112526429, 112526761, 112527839; glyoxylate/succinic semialdehyde reductase: 112512392, 112516663.
  (4R)-4-Hydroxy-2-oxoglutarate <=> L-erythro-4-Hydroxyglutamate. L-erythro-4-Hydroxyglutamate + 2-Oxoglutarate <=> (4R)-4-Hydroxy-2-oxoglutarate + L-Glutamate (R05052, EC 2.6.1.1). Catalysed by aspartate aminotransferase, chloroplastic: 112521137; aspartate aminotransferase, cytoplasmic: 112502946, 112516562; aspartate aminotransferase, mitochondrial: 112522799.
  L-erythro-4-Hydroxyglutamate <=> L-1-Pyrroline-3-hydroxy-5-carboxylate. L-1-Pyrroline-3-hydroxy-5-carboxylate + NAD+ + 2 H2O <=> L-erythro-4-Hydroxyglutamate + NADH + H+ (R04444, EC 1.2.1.88). Catalysed by 1-pyrroline-5-carboxylate dehydrogenase: 112509171, 112511130.
  L-erythro-4-Hydroxyglutamate <=> L-1-Pyrroline-3-hydroxy-5-carboxylate. L-1-Pyrroline-3-hydroxy-5-carboxylate + NADP+ + 2 H2O <=> L-erythro-4-Hydroxyglutamate + NADPH + H+ (R04445, EC 1.2.1.88). Catalysed by 1-pyrroline-5-carboxylate dehydrogenase: 112509171, 112511130.
  L-erythro-4-Hydroxyglutamate <=> L-4-Hydroxyglutamate semialdehyde. L-erythro-4-Hydroxyglutamate + NADH + H+ <=> L-4-Hydroxyglutamate semialdehyde + NAD+ + H2O (R05051, EC 1.2.1.88). Catalysed by 1-pyrroline-5-carboxylate dehydrogenase: 112509171, 112511130.
  L-Serine + Glyoxylate <=> Glycine + Hydroxypyruvate. L-Serine + Pyruvate <=> Hydroxypyruvate + L-Alanine (R00585, EC 2.6.1.51). Catalysed by alanine-glyoxylate transaminase / serine-glyoxylate transaminase / serine-pyruvate transaminase: 112521145.
  Pyridoxine <=> Pyridoxine phosphate. ATP + Pyridoxine <=> ADP + Pyridoxine phosphate (R01909, EC 2.7.1.35). Catalysed by pyridoxine kinase: 112515594.
  Pyridoxine <=> Pyridoxine phosphate. Pyridoxine + Orthophosphate <=> Pyridoxine phosphate + H2O (R01911, EC 3.1.3.74). Catalysed by pyridoxal phosphate phosphatase PHOSPHO2: 112500707, 112509598, 112510217.
  Glycine <=> L-Threonine. L-Threonine <=> Glycine + Acetaldehyde (R00751, EC 4.1.2.48). Catalysed by threonine aldolase: 112516851.
  Hydrogen cyanide + L-Cysteine <=> 3-Cyano-L-alanine. L-Cysteine + Hydrogen cyanide <=> Hydrogen sulfide + 3-Cyano-L-alanine (R03524, EC 4.4.1.9). Catalysed by L-3-cyanoalanine synthase/ cysteine synthase: LOC112526366.
  3-Cyano-L-alanine <=> L-Aspartate. 3-Cyano-L-alanine + 2 H2O <=> L-Aspartate + Ammonia (R00486, EC 3.5.5.4). Catalysed by beta-cyano-L-alanine hydratase/nitrilase: 112529711.
  Acetate <=> Acetyl adenylate. ATP + Acetate <=> Diphosphate + Acetyl adenylate (R00316, EC 6.2.1.1). Catalysed by acetyl-CoA synthetase: LOC112502935, LOC112525763; acetate/butyrate---CoA ligase: LOC112519787.
  Acetyl adenylate <=> Acetyl-CoA. Acetyl adenylate + CoA <=> AMP + Acetyl-CoA (R00236, EC 6.2.1.1). Catalysed by acetyl-CoA synthetase: LOC112502935, LOC112525763; acetate/butyrate---CoA ligase: LOC112519787.
  Acetaldehyde <=> Acetate. Acetaldehyde + NAD+ + H2O <=> Acetate + NADH + H+ (R00710, EC 1.2.1.3). Catalysed by aldehyde dehydrogenase (NAD+): 112502786, 112509698, 112510787, 112511498, 112512809, 112514659, 112515215, 112515883, 112519319, 112520952; aldehyde dehydrogenase family 7 member A1: 112516483.
  (R)-Lactate <=> Methylglyoxal. (R)-Lactate <=> Methylglyoxal + H2O (R09796, EC 4.2.1.130). Catalysed by D-lactate dehydratase: LOC112515269 (112515269).
  Pyruvate <=> (R)-Lactate. (R)-Lactate + 2 Ferricytochrome c <=> Pyruvate + 2 Ferrocytochrome c + 2 H+ (R00197, EC 1.1.2.4). Catalysed by D-lactate dehydrogenase (cytochrome): 112517256.
  Acetyl phosphate <=> Acetate. Acetyl phosphate + H2O <=> Acetate + Orthophosphate (R00317, EC 3.6.1.7). Catalysed by acylphosphatase: 112521589.
  Pyruvate <=> Acetyl-CoA. Pyruvate + CoA + NAD+ <=> Acetyl-CoA + CO2 + NADH + H+ (R00209, EC 1.2.1.104). Catalysed by pyruvate dehydrogenase E1 component subunit alpha: 112518374, 112526557, 112527408; pyruvate dehydrogenase E1 component subunit beta: 112522738, 112523267, 112524619, 112526704, 112528758; dihydrolipoyl dehydrogenase: LOC112503495, LOC112507058, LOC112520783; pyruvate dehydrogenase E2 component (dihydrolipoyllysine-residue acetyltransferase): 112508813, 112516499, 112521970, 112525224, 112527809.
  Pyruvate <=> (S)-Lactate. (S)-Lactate + NAD+ <=> Pyruvate + NADH + H+ (R00703, EC 1.1.1.27). Catalysed by L-lactate dehydrogenase: 112521475, 112528113.
  Pyruvate <=> L-Cysteine. L-Cysteine + H2O <=> Hydrogen sulfide + Pyruvate + Ammonia (R00782, EC 4.4.1.13, 4.4.1.28). Catalysed by cysteine-S-conjugate beta-lyase: LOC112506912, LOC112513829; L-cysteine desulfhydrase: 112518257, 112525541.
  L-Cystine <=> Thiocysteine. L-Cystine + H2O <=> Pyruvate + Ammonia + Thiocysteine (R02408, EC 4.4.1.13). Catalysed by cysteine-S-conjugate beta-lyase: LOC112506912, LOC112513829.
  L-Cysteate <=> 3-Sulfopyruvate. L-Cysteate + 2-Oxoglutarate <=> 3-Sulfopyruvate + L-Glutamate (R02433, EC 2.6.1.1). Catalysed by aspartate aminotransferase, chloroplastic: 112521137; aspartate aminotransferase, cytoplasmic: 112502946, 112516562; aspartate aminotransferase, mitochondrial: 112522799.
  Pyruvate <=> Mercaptopyruvate. Mercaptopyruvate + Thioredoxin <=> Hydrogen sulfide + Pyruvate + Thioredoxin disulfide (R03105, EC 2.8.1.2). Catalysed by thiosulfate/3-mercaptopyruvate sulfurtransferase: 112507638, 112508140.
  D-Cysteine <=> Pyruvate. D-Cysteine + H2O <=> Hydrogen sulfide + Ammonia + Pyruvate (R01874, EC 4.4.1.15). Catalysed by D-cysteine desulfhydrase: 112509740, 112524163.
  3-Sulfinylpyruvate <=> 3-Sulfino-L-alanine. 3-Sulfino-L-alanine + 2-Oxoglutarate <=> 3-Sulfinylpyruvate + L-Glutamate (R02619, EC 2.6.1.1). Catalysed by aspartate aminotransferase, chloroplastic: 112521137; aspartate aminotransferase, cytoplasmic: 112502946, 112516562; aspartate aminotransferase, mitochondrial: 112522799.
  L-Cysteine + [Enzyme]-cysteine <=> [Enzyme]-S-sulfanylcysteine. [Enzyme]-cysteine + L-Cysteine <=> [Enzyme]-S-sulfanylcysteine + L-Alanine (R07460, EC 2.8.1.7). Catalysed by cysteine desulfurase: 112521451.
  3-Sulfino-L-alanine <=> Hypotaurine. 3-Sulfino-L-alanine <=> Hypotaurine + CO2 (R02466, EC 4.1.1.15). Catalysed by glutamate decarboxylase: 112512554, 112514700.
  Taurine <=> L-Cysteate. L-Cysteate <=> Taurine + CO2 (R01682, EC 4.1.1.15). Catalysed by glutamate decarboxylase: 112512554, 112514700.
  Hypotaurine <=> Taurine. Hypotaurine + NADPH + H+ + Oxygen <=> Taurine + NADP+ + H2O (R12959, EC 1.8.1.-). Catalysed by dimethylaniline monooxygenase (N-oxide forming) / hypotaurine monooxygenase: 112505366, 112507006, 112507378, 112517469, 112522891, 112528094.
  Mercaptopyruvate <=> L-Cysteine. L-Cysteine + 2-Oxoglutarate <=> Mercaptopyruvate + Glutamate (R00896, EC 2.6.1.1). Catalysed by aspartate aminotransferase, chloroplastic: 112521137; aspartate aminotransferase, cytoplasmic: 112502946, 112516562; aspartate aminotransferase, mitochondrial: 112522799.
  Phosphoenolpyruvate <=> Pyruvate. Nucleoside triphosphate + Pyruvate <=> NDP + Phosphoenolpyruvate (R02320, EC 2.7.1.40). Catalysed by pyruvate kinase: LOC112500349, LOC112503330, LOC112504092, LOC112506782, LOC112508908, LOC112516286, LOC112516317, LOC112519195, LOC112520354, LOC112524510, LOC112525171, LOC112526845, LOC112527691, LOC112529265.
  Oxaloacetate <=> L-Aspartate. L-Aspartate + H2O + Oxygen <=> Oxaloacetate + Ammonia + Hydrogen peroxide (R00357, EC 1.4.3.16). Catalysed by L-aspartate oxidase: 112512001.
  Glyoxylate <=> Glycolate. Glycolate + NAD+ <=> Glyoxylate + NADH + H+ (R00717, EC 1.1.1.29). Catalysed by glycerate dehydrogenase: 112527881.
  2-Oxoglutarate <=> Succinyl-CoA. 2-Oxoglutarate + CoA + NAD+ <=> Succinyl-CoA + CO2 + NADH + H+ (R08549, EC 1.2.1.105). Catalysed by 2-oxoglutarate dehydrogenase E1 component: 112500931, 112507168, 112516554; dihydrolipoyl dehydrogenase: LOC112503495, LOC112507058, LOC112520783; 2-oxoglutarate dehydrogenase E2 component (dihydrolipoamide succinyltransferase): 112500353, 112521565.
  trans,trans-Farnesyl diphosphate <=> Squalene. 2 trans,trans-Farnesyl diphosphate + NADPH + H+ <=> Squalene + 2 Diphosphate + NADP+ (R06223, EC 2.5.1.21). Catalysed by farnesyl-diphosphate farnesyltransferase: 112522476, 112525044.
  trans,trans-Farnesyl diphosphate <=> Nerolidol. trans,trans-Farnesyl diphosphate + H2O <=> Nerolidol + Diphosphate (R08374, EC 4.2.3.48). Catalysed by (3S,6E)-nerolidol synthase: 112527638, 112527948.
  Lanosterol <=> 4,4-Dimethyl-5alpha-cholesta-8,14,24-trien-3beta-ol. Lanosterol + 6 Reduced ferredoxin + 6 H+ + 3 Oxygen <=> 4,4-Dimethyl-5alpha-cholesta-8,14,24-trien-3beta-ol + Formate + 6 Oxidized ferredoxin + 4 H2O (R12323, EC 1.14.15.36). Catalysed by sterol 14alpha-demethylase: 112502448, 112527780.
  Zymosterol <=> 5alpha-Cholesta-7,24-dien-3beta-ol (R04804, EC 5.3.3.5). Catalysed by cholestenol Delta-isomerase: 112507100.
  Desmosterol <=> Cholesterol. Cholesterol + NADP+ <=> Desmosterol + H+ + NADPH (R01457, EC 1.3.1.72). Catalysed by Delta24-sterol reductase: 112525197, 112528552.
  7-Dehydrodesmosterol <=> 7-Dehydrocholesterol. 7-Dehydrodesmosterol + NADPH + H+ <=> 7-Dehydrocholesterol + NADP+ (R07507, EC 1.3.1.72). Catalysed by Delta24-sterol reductase: 112525197, 112528552.
  Lathosterol <=> 5alpha-Cholesta-7,24-dien-3beta-ol. Lathosterol + NADP+ <=> 5alpha-Cholesta-7,24-dien-3beta-ol + NADPH + H+ (R05703, EC 1.3.1.72). Catalysed by Delta24-sterol reductase: 112525197, 112528552.
  2-Methylpropanoyl-CoA <=> 2-Methylprop-2-enoyl-CoA. 2-Methylpropanoyl-CoA + Acceptor <=> 2-Methylprop-2-enoyl-CoA + Reduced acceptor (R02661, EC 1.3.8.7). Catalysed by acyl-CoA dehydrogenase: 112527445.
  2-Methylprop-2-enoyl-CoA <=> (S)-3-Hydroxyisobutyryl-CoA. 2-Methylprop-2-enoyl-CoA + H2O <=> (S)-3-Hydroxyisobutyryl-CoA (R04224, EC 4.2.1.17). Catalysed by enoyl-CoA hydratase: 112519175.
  (S)-3-Hydroxyisobutyryl-CoA <=> (S)-3-Hydroxyisobutyrate. (S)-3-Hydroxyisobutyryl-CoA + H2O <=> CoA + (S)-3-Hydroxyisobutyrate (R05064, EC 3.1.2.4). Catalysed by 3-hydroxyisobutyryl-CoA hydrolase: LOC112500005, LOC112501613, LOC112516148, LOC112524832, LOC112526364, LOC112529075, LOC112529372, LOC112529575.
  (S)-3-Hydroxyisobutyrate <=> (S)-Methylmalonate semialdehyde. (S)-3-Hydroxyisobutyrate + NAD+ <=> (S)-Methylmalonate semialdehyde + NADH + H+ (R05066, EC 1.1.1.31). Catalysed by 3-hydroxyisobutyrate dehydrogenase: LOC112516120 (112516120), LOC112516929 (112516929); 3-hydroxyisobutyrate/3-hydroxypropionate dehydrogenase: 112512592.
  (S)-Methylmalonate semialdehyde <=> Propanoyl-CoA. (S)-Methylmalonate semialdehyde + CoA + NAD+ <=> Propanoyl-CoA + CO2 + NADH + H+ (R00935, EC 1.2.1.27). Catalysed by malonate-semialdehyde dehydrogenase (acetylating) / methylmalonate-semialdehyde dehydrogenase: 112505287, 112517180.
  (S)-Methylmalonate semialdehyde <=> Methylmalonate. (S)-Methylmalonate semialdehyde + NAD+ + H2O <=> Methylmalonate + NADH + H+ (R03869, EC 1.2.1.3). Catalysed by aldehyde dehydrogenase (NAD+): 112502786, 112509698, 112510787, 112511498, 112512809, 112514659, 112515215, 112515883, 112519319, 112520952; aldehyde dehydrogenase family 7 member A1: 112516483.
  2-Methylpropanoyl-CoA <=> [Dihydrolipoyllysine-residue (2-methylpropanoyl)transferase] S-(2-methylpropanoyl)dihydrolipoyllysine. 2-Methylpropanoyl-CoA + Enzyme N6-(dihydrolipoyl)lysine <=> CoA + [Dihydrolipoyllysine-residue (2-methylpropanoyl)transferase] S-(2-methylpropanoyl)dihydrolipoyllysine (R02662, EC 2.3.1.168). Catalysed by 2-oxoisovalerate dehydrogenase E2 component (dihydrolipoyl transacylase): 112527700.
  (9Z,12Z,15Z)-Octadecatrienoic acid <=> Phosphatidylcholine. Phosphatidylcholine + H2O <=> 1-Acyl-sn-glycero-3-phosphocholine + (9Z,12Z,15Z)-Octadecatrienoic acid (R07859, EC 3.1.1.4). Catalysed by secretory phospholipase A2: LOC112502083 (112502083); TAG lipase / steryl ester hydrolase / phospholipase A2 / LPA acyltransferase: 112508224, 112513615, 112518451.
  Phosphatidylcholine <=> Phosphatidate. Phosphatidylcholine + H2O <=> Phosphatidate + Choline (R01310, EC 3.1.4.4). Catalysed by phospholipase D1/2: 112501781, 112502325, 112508595, 112510280, 112511081, 112513604, 112515116, 112516434, 112516632, 112516776, 112517345, 112519231, 112524598, 112526428, 112527202, 112527344, 112527504, 112529215, 112529346; phospholipase D3/4: LOC112506736 (112506736).
  (9Z,12Z,15Z)-Octadecatrienoic acid <=> Phosphatidylcholine. Phosphatidylcholine + H2O <=> 2-Acyl-sn-glycero-3-phosphocholine + (9Z,12Z,15Z)-Octadecatrienoic acid (R07860, EC 3.1.1.32). Catalysed by phospholipase A1: LOC112522402 (112522402), LOC112526931 (112526931), LOC112528926 (112528926); phospholipase A1: LOC112515236 (112515236), LOC112525096 (112525096).
  Phenylpyruvate <=> 2-Hydroxyphenylacetate. Phenylpyruvate + Oxygen <=> 2-Hydroxyphenylacetate + CO2 (R01372, EC 1.13.11.27). Catalysed by 4-hydroxyphenylpyruvate dioxygenase: 112520966, 112524630.
  Phenylpyruvate <=> 2-Hydroxy-3-phenylpropenoate (R01378, EC 5.3.2.1). Catalysed by phenylpyruvate tautomerase: 112506795, 112507106, 112517292.
  2-Phenylacetamide <=> Phenylacetic acid. 2-Phenylacetamide + H2O <=> Phenylacetic acid + Ammonia (R02540, EC 3.5.1.4). Catalysed by amidase: 112519404, 112524081, 112527243, 112527731, 112528506.
  3-Fumarylpyruvate <=> Fumarate + Pyruvate. 3-Fumarylpyruvate + H2O <=> Fumarate + Pyruvate (R01085, EC 3.7.1.5). Catalysed by acylpyruvate hydrolase: 112527607.
  L-Phenylalanine <=> Phenethylamine. L-Phenylalanine <=> Phenethylamine + CO2 (R00699, EC 4.1.1.28). Catalysed by aromatic-L-amino-acid/L-tryptophan decarboxylase: 112512074, 112520219, 112520220, 112525584.
  L-Tyrosine + 3,4-Dihydroxy-L-phenylalanine <=> Dopaquinone. 3,4-Dihydroxy-L-phenylalanine + L-Tyrosine + Oxygen <=> Dopaquinone + 3,4-Dihydroxy-L-phenylalanine + H2O (R02078, EC 1.10.3.1). Catalysed by polyphenol oxidase: 112500460, 112501015, 112501059, 112504910, 112505082, 112505083, 112506337, 112506868, 112507532, 112523496.
  3-(4-Hydroxyphenyl)pyruvate <=> 2-Hydroxy-3-(4-hydroxyphenyl)propenoate (R03342, EC 5.3.2.1). Catalysed by phenylpyruvate tautomerase: 112506795, 112507106, 112517292.
  Mandelonitrile <=> Hydrogen cyanide. Mandelonitrile <=> Hydrogen cyanide + Benzaldehyde (R01767, EC 4.1.2.10). Catalysed by (R)-mandelonitrile lyase: 112504716, 112509255, 112517338.
  Mandelonitrile <=> Prunasin. Prunasin + H2O <=> Mandelonitrile + D-Glucose (R02558, EC 3.2.1.21). Catalysed by beta-glucosidase: LOC112506611 (112506611), LOC112508912 (112508912), LOC112518741 (112518741), LOC112520925 (112520925), LOC112525211 (112525211), LOC112526473 (112526473); beta-glucosidase: 112503796, 112506942, 112509080, 112512313, 112512435, 112513976, 112518021, 112518680, 112519623, 112520747; beta-glucosidase: 112500099, 112500357, 112500429, 112500430, 112500431, 112506784, 112510877, 112523030, 112524485.
  Prunasin <=> Amygdalin. Prunasin + D-Glucose <=> Amygdalin + H2O (R02985, EC 3.2.1.21). Catalysed by beta-glucosidase: LOC112506611, LOC112508912, LOC112518741, LOC112520925, LOC112525211, LOC112526473; beta-glucosidase: 112503796, 112506942, 112509080, 112512313, 112512435, 112513976, 112518021, 112518680, 112519623, 112520747; beta-glucosidase: 112500099, 112500357, 112500429, 112500430, 112500431, 112506784, 112510877, 112523030, 112524485.
  Caffeate <=> Caffeoyl-CoA. ATP + Caffeate + CoA <=> AMP + Diphosphate + Caffeoyl-CoA (R01943, EC 6.2.1.12). Catalysed by 4-coumarate--CoA ligase: 112502163, 112508768, 112508847, 112514294, 112519731, 112522000, 112522231, 112524489, 112525891, 112529868.
  Caffeoyl-CoA <=> Eriodictyol chalcone. Caffeoyl-CoA + 3 Malonyl-CoA <=> Eriodictyol chalcone + 4 CoA + 3 CO2 (R07988, EC 2.3.1.74). Catalysed by chalcone synthase: LOC112509926, LOC112510064, LOC112512134, LOC112517352, LOC112518894, LOC112518895.
  Eriodictyol <=> Taxifolin. Eriodictyol + 2-Oxoglutarate + Oxygen <=> Taxifolin + Succinate + CO2 (R03640, EC 1.14.11.9). Catalysed by naringenin 3-dioxygenase: 112512382.
  Taxifolin <=> Quercetin. Taxifolin + 2-Oxoglutarate + Oxygen <=> Quercetin + Succinate + CO2 + H2O (R02160, EC 1.14.20.6). Catalysed by flavonol synthase: 112515207, 112515212.
  Isoquercitrin <=> Rutin. Isoquercitrin + UDP-L-rhamnose <=> Rutin + UDP (R04900, EC 2.4.1.159). Catalysed by flavonol-3-O-glucoside L-rhamnosyltransferase: 112518423.
  Quercetin <=> Isoquercitrin. Isoquercitrin + H2O <=> Quercetin + beta-D-Glucose (R13065, EC 3.2.1.21). Catalysed by beta-glucosidase: 112503796, 112506942, 112509080, 112512313, 112512435, 112513976, 112518021, 112518680, 112519623, 112520747; beta-glucosidase: 112500099, 112500357, 112500429, 112500430, 112500431, 112506784, 112510877, 112523030, 112524485.
  Taxifolin <=> Dihydrokaempferol. Dihydrokaempferol + [Reduced NADPH---hemoprotein reductase] + Oxygen <=> Taxifolin + [Oxidized NADPH---hemoprotein reductase] + H2O (R03124, EC 1.14.14.82). Catalysed by flavonoid 3'-monooxygenase: LOC112514430 (112514430).
  Dihydrokaempferol <=> cis-3,4-Leucopelargonidin. cis-3,4-Leucopelargonidin + 2-Oxoglutarate + Oxygen <=> Dihydrokaempferol + Succinate + CO2 + H2O (R06540, EC 1.14.20.4). Catalysed by anthocyanidin synthase: 112500337.
  Caffeate <=> Ferulate. S-Adenosyl-L-methionine + Caffeate <=> S-Adenosyl-L-homocysteine + Ferulate (R03366, EC 2.1.1.68). Catalysed by caffeic acid 3-O-methyltransferase / acetylserotonin O-methyltransferase / flavone 3'-O-methyltransferase: LOC112502160, LOC112517955, LOC112518480, LOC112524515.
  Ferulate <=> Feruloyl-CoA. ATP + Ferulate + CoA <=> AMP + Diphosphate + Feruloyl-CoA (R02194, EC 6.2.1.12). Catalysed by 4-coumarate--CoA ligase: 112502163, 112508768, 112508847, 112514294, 112519731, 112522000, 112522231, 112524489, 112525891, 112529868.
  5-Hydroxyferuloyl-CoA <=> 5-Hydroxyconiferaldehyde. 5-Hydroxyferuloyl-CoA + NADPH + H+ <=> 5-Hydroxyconiferaldehyde + CoA + NADP+ (R06569, EC 1.2.1.44). Catalysed by cinnamoyl-CoA reductase: 112509602.
  5-Hydroxyferuloyl-CoA <=> Sinapoyl-CoA. 5-Hydroxyferuloyl-CoA + S-Adenosyl-L-methionine <=> Sinapoyl-CoA + S-Adenosyl-L-homocysteine (R06578, EC 2.1.1.104). Catalysed by caffeoyl-CoA O-methyltransferase: 112500202, 112500219, 112510259, 112512135, 112512166, 112516496.
  Sinapoyl-CoA <=> Sinapoyl aldehyde. Sinapoyl aldehyde + CoA + NADP+ <=> Sinapoyl-CoA + NADPH + H+ (R02220, EC 1.2.1.44). Catalysed by cinnamoyl-CoA reductase: 112509602.
  Ferulate <=> 5-Hydroxyferulic acid. Ferulate + NADPH + H+ + Oxygen <=> 5-Hydroxyferulic acid + NADP+ + H2O (R07440, EC 1.14.13.-). Catalysed by ferulate-5-hydroxylase: 112513261, 112515563.
  5-Hydroxyferulic acid <=> Sinapate. S-Adenosyl-L-methionine + 5-Hydroxyferulic acid <=> S-Adenosyl-L-homocysteine + Sinapate (R02379, EC 2.1.1.68). Catalysed by caffeic acid 3-O-methyltransferase / acetylserotonin O-methyltransferase / flavone 3'-O-methyltransferase: LOC112502160, LOC112517955, LOC112518480, LOC112524515.
  Sinapate <=> Sinapoyl-CoA. ATP + Sinapate + CoA <=> AMP + Diphosphate + Sinapoyl-CoA (R02221, EC 6.2.1.12). Catalysed by 4-coumarate--CoA ligase: 112502163, 112508768, 112508847, 112514294, 112519731, 112522000, 112522231, 112524489, 112525891, 112529868.
  5-Hydroxyferulic acid <=> 5-Hydroxyferuloyl-CoA. 5-Hydroxyferulic acid + CoA + ATP <=> 5-Hydroxyferuloyl-CoA + AMP + Diphosphate (R06583, EC 6.2.1.12). Catalysed by 4-coumarate--CoA ligase: 112502163, 112508768, 112508847, 112514294, 112519731, 112522000, 112522231, 112524489, 112525891, 112529868.
  4-Coumaryl alcohol <=> p-Hydroxyphenyl lignin (R04007, EC 1.11.1.7). Catalysed by peroxidase: LOC112502409 (112502409), LOC112502735 (112502735), LOC112503338 (112503338), LOC112503818 (112503818), LOC112505107 (112505107), LOC112505408 (112505408), LOC112506185 (112506185), LOC112507108 (112507108), LOC112508036 (112508036), LOC112508833 (112508833), LOC112509843 (112509843), LOC112509877 (112509877), LOC112510204 (112510204), LOC112511183, LOC112512010 (112512010), LOC112512046 (112512046), LOC112512314 (112512314), LOC112512374 (112512374), LOC112512393 (112512393), LOC112512432 (112512432), LOC112512471 (112512471), LOC112512481 (112512481), LOC112512522 (112512522), LOC112512604 (112512604), LOC112512651 (112512651), LOC112512723 (112512723), LOC112512851 (112512851), LOC112513129 (112513129), LOC112513143 (112513143), LOC112513213 (112513213), LOC112514258 (112514258), LOC112514300, LOC112514518 (112514518), LOC112514609 (112514609), LOC112515271 (112515271), LOC112515342 (112515342), LOC112515437 (112515437), LOC112516190 (112516190), LOC112516240 (112516240), LOC112516257 (112516257), LOC112516263 (112516263), LOC112516267 (112516267), LOC112516428 (112516428), LOC112516429 (112516429), LOC112516449 (112516449), LOC112516458 (112516458), LOC112516518 (112516518), LOC112516536 (112516536), LOC112516596 (112516596), LOC112516640 (112516640), LOC112516641 (112516641), LOC112516642 (112516642), LOC112518253 (112518253), LOC112518378 (112518378), LOC112519167 (112519167), LOC112519246 (112519246), LOC112519367 (112519367), LOC112519579 (112519579), LOC112520976 (112520976), LOC112521846 (112521846), LOC112522515 (112522515), LOC112522681 (112522681), LOC112522938 (112522938), LOC112522939 (112522939), LOC112522940 (112522940), LOC112524099 (112524099), LOC112524359 (112524359), LOC112524505 (112524505), LOC112524521 (112524521), LOC112525664 (112525664), LOC112525946 (112525946), LOC112526607 (112526607), LOC112527448 (112527448), LOC112528717 (112528717), LOC112529558 (112529558); peroxiredoxin 6: LOC112521913 (112521913).
  5-O-Caffeoylshikimic acid <=> Caffeate. 5-O-Caffeoylshikimic acid + H2O <=> Caffeate + Shikimate (R10701, EC 3.1.1.-). Catalysed by caffeoylshikimate esterase: 112506836, 112509846, 112511346, 112516955, 112517450, 112525168.
  Coniferyl alcohol <=> Guaiacyl lignin (R02596, EC 1.11.1.7). Catalysed by peroxidase: LOC112502409, LOC112502735, LOC112503338, LOC112503818, LOC112505107, LOC112505408, LOC112506185, LOC112507108, LOC112508036, LOC112508833, LOC112509843, LOC112509877, LOC112510204, LOC112511183, LOC112512010, LOC112512046, LOC112512314, LOC112512374, LOC112512393, LOC112512432, LOC112512471, LOC112512481, LOC112512522, LOC112512604, LOC112512651, LOC112512723, LOC112512851, LOC112513129, LOC112513143, LOC112513213, LOC112514258, LOC112514300, LOC112514518, LOC112514609, LOC112515271, LOC112515342, LOC112515437, LOC112516190, LOC112516240, LOC112516257, LOC112516263, LOC112516267, LOC112516428, LOC112516429, LOC112516449, LOC112516458, LOC112516518, LOC112516536, LOC112516596, LOC112516640, LOC112516641, LOC112516642, LOC112518253, LOC112518378, LOC112519167, LOC112519246, LOC112519367, LOC112519579, LOC112520976, LOC112521846, LOC112522515, LOC112522681, LOC112522938, LOC112522939, LOC112522940, LOC112524099, LOC112524359, LOC112524505, LOC112524521, LOC112525664, LOC112525946, LOC112526607, LOC112527448, LOC112528717, LOC112529558; peroxiredoxin 6: LOC112521913.
  Sinapyl alcohol <=> Syringyl lignin (R03919, EC 1.11.1.7). Catalysed by peroxidase: LOC112502409, LOC112502735, LOC112503338, LOC112503818, LOC112505107, LOC112505408, LOC112506185, LOC112507108, LOC112508036, LOC112508833, LOC112509843, LOC112509877, LOC112510204, LOC112511183, LOC112512010, LOC112512046, LOC112512314, LOC112512374, LOC112512393, LOC112512432, LOC112512471, LOC112512481, LOC112512522, LOC112512604, LOC112512651, LOC112512723, LOC112512851, LOC112513129, LOC112513143, LOC112513213, LOC112514258, LOC112514300, LOC112514518, LOC112514609, LOC112515271, LOC112515342, LOC112515437, LOC112516190, LOC112516240, LOC112516257, LOC112516263, LOC112516267, LOC112516428, LOC112516429, LOC112516449, LOC112516458, LOC112516518, LOC112516536, LOC112516596, LOC112516640, LOC112516641, LOC112516642, LOC112518253, LOC112518378, LOC112519167, LOC112519246, LOC112519367, LOC112519579, LOC112520976, LOC112521846, LOC112522515, LOC112522681, LOC112522938, LOC112522939, LOC112522940, LOC112524099, LOC112524359, LOC112524505, LOC112524521, LOC112525664, LOC112525946, LOC112526607, LOC112527448, LOC112528717, LOC112529558; peroxiredoxin 6: LOC112521913.
  2,3-Bisphospho-D-glycerate <=> 2-Phospho-D-glycerate. 2,3-Bisphospho-D-glycerate + H2O <=> 2-Phospho-D-glycerate + Orthophosphate (R09532, EC 3.1.3.80). Catalysed by multiple inositol-polyphosphate phosphatase / 2,3-bisphosphoglycerate 3-phosphatase: LOC112524542 (112524542).
  D-Fructose 6-phosphate <=> D-Fructose 1,6-bisphosphate. Diphosphate + D-Fructose 6-phosphate <=> Orthophosphate + D-Fructose 1,6-bisphosphate (R00764, EC 2.7.1.90). Catalysed by diphosphate-dependent phosphofructokinase: 112500973, 112509413, 112512541, 112518967, 112522773, 112524581.
